Setaria_italica_SEED_model (dengxiao01/model_contorl): Phenylpropanoid biosynthesis
Organism: Setaria italica
32 reactions and 28 genes.
The model file names no subsystems; reactions are grouped by the subsystem or pathway that their identifiers have in BiGG, VMH, KEGG or MetaCyc, so a group may be only a fragment of its pathway.

1. 4 Hydroxycinnamyl aldehyde NADP plus oxidoreductase CoA hydroxycinnamoylating, EC 1.2.1.44
   NADPH + H+ + 4-Coumaroyl-CoA <=> NADP + CoA + p-Coumaraldehyde  (cytosol_0)
   Genes: Si006847m or Si013961m or Si017703m or Si030403m or Si015117m

2. 4-Coumaryl alcohol:NADP+ oxidoreductase, EC 1.1.1.195
   NADPH + H+ + p-Coumaraldehyde <=> NADP + p-Coumaryl alcohol  (cytosol_0)
   Genes: Si030293m or Si008433m or Si030007m or Si039271m or Si015115m or Si010438m or Si030289m or Si017253m or Si010449m or Si010455m

3. Caffeate CoA ligase AMP forming, EC 6.2.1.12
   ATP + CoA + Caffeate => PPi + AMP + H+ + Caffeoyl-CoA  (cytosol_0)
   Genes: Si013489m or Si013531m or Si016817m or Si016767m or Si006172m

4. Caffeoyl CoA quinate O 3 4 dihydroxycinnamoyltransferase, EC 2.3.1.133, 2.3.1.99, 3.1.2.-
   Quinate + Caffeoyl-CoA => CoA + Chlorogenate  (cytosol_0)
   Genes: Si009939m or Si016926m

5. RXN-2621, EC 3.1.2.-
   Caffeoyl-CoA + Shikimate => CoA + (3R,4R,5R)-5-{[(2E)-3-(3,4-dihydroxyphenyl)prop-2-enoyl]oxy}-3,4-dihydroxycyclohex-1-ene-1-carboxylate  (cytosol_0)
   Genes: Si009939m or Si016926m

6. trans-Cinnamate:CoA ligase (AMP-forming), EC 6.2.1.-, 6.2.1.12
   ATP + CoA + (E)-Cinnamate => PPi + AMP + H+ + Cinnamoyl-CoA  (cytosol_0)
   Genes: unknown gene

7. 4-Coumaroyl-CoA:shikimate O-(hydroxycinnamoyl)transferase, EC 2.3.1.133
   4-Coumaroyl-CoA + Shikimate => CoA + 4-Coumaroylshikimate  (cytosol_0)
   Genes: Si009939m or Si016926m

8. RXN-2581, EC 1.14.13.36
   NADPH + O2 + H+ + 4-Coumaroylshikimate => H2O + NADP + (3R,4R,5R)-5-{[(2E)-3-(3,4-dihydroxyphenyl)prop-2-enoyl]oxy}-3,4-dihydroxycyclohex-1-ene-1-carboxylate  (cytosol_0)
   Genes: Si021789m

9. coniferyl alcohol:NADP+ oxidoreductase, EC 1.1.1.194, 1.1.1.195
   NADP + Coniferol <=> NADPH + H+ + Ferulaldehyde  (cell_Wall_0)
   Genes: Si030293m or Si008433m or Si030007m or Si039271m or Si015115m or Si010438m or Si030289m or Si017253m or Si010449m or Si010455m

10. S Adenosyl L methionine 3 4 dihydroxy trans cinnamate 3 O methyltransferase, EC 2.1.1.68
   S-Adenosyl-L-methionine + Caffeate <=> S-Adenosyl-homocysteine + H+ + Ferulate  (cytosol_0)
   Genes: unknown gene

11. S Adenosyl L methionine 3 4 dihydroxy trans cinnamate 3 O methyltransferase, EC 2.1.1.68
   S-Adenosyl-L-methionine + 5-Hydroxyferulate <=> S-Adenosyl-homocysteine + H+ + Sinapate  (cytosol_0)
   Genes: unknown gene

12. S adenosyl L methionine 3 4 dihydroxy trans cinnamate 3 O methyltransferase, EC 2.1.1.68
   S-Adenosyl-L-methionine + 5-Hydroxyconiferaldehyde <=> S-Adenosyl-homocysteine + H+ + Sinapaldehyde  (cytosol_0)
   Genes: unknown gene

13. Sinapyl alcohol:NADP+ oxidoreductase, EC 1.1.1.195
   NADPH + H+ + Sinapaldehyde <=> NADP + Sinapyl alcohol  (cytosol_0)
   Genes: Si030293m or Si008433m or Si030007m or Si039271m or Si015115m or Si010438m or Si030289m or Si017253m or Si010449m or Si010455m

14. UDPglucose:coniferyl-alcohol 4'-beta-D-glucosyltransferase, EC 2.4.1.111
   UDP-glucose + Sinapyl alcohol <=> UDP + Syringin  (cytosol_0)
   Genes: unknown gene

15. sinapoyl aldehyde:NADP oxidoreductase, EC 1.2.1.68
   H2O + NADP + Sinapaldehyde <=> NADPH + 2 H+ + Sinapate  (cytosol_0)
   Genes: Si040073m or Si000743m or Si006255m or Si000898m

16. Ferulate:CoA ligase (AMP-forming), EC 6.2.1.12, 6.2.1.34
   ATP + CoA + Ferulate => PPi + AMP + H+ + Feruloyl-CoA  (cytosol_0)
   Genes: Si013489m or Si013531m or Si016817m or Si016767m or Si006172m

17. Coniferyl aldehyde NADP plus oxidoreductase CoA feruloylating, EC 1.2.1.44
   NADP + CoA + Ferulaldehyde <=> NADPH + H+ + Feruloyl-CoA  (cytosol_0)
   Genes: Si006847m or Si013961m or Si017703m or Si030403m or Si015117m

18. rxn02554, EC 1.14.13.-
   NADPH + O2 + H+ + Ferulate => H2O + NADP + 5-Hydroxyferulate  (cytosol_0)
   Genes: Si035174m

19. Coniferyl aldehyde:NAD oxidoreductase, EC 1.2.1.68
   H2O + NAD + Ferulaldehyde <=> NADH + 2 H+ + Ferulate  (cytosol_0)
   Genes: Si040073m or Si000743m or Si006255m or Si000898m

20. Coniferyl aldehyde:NADP oxidoreductase, EC 1.2.1.68
   H2O + NADP + Ferulaldehyde <=> NADPH + 2 H+ + Ferulate  (cytosol_0)
   Genes: Si040073m or Si000743m or Si006255m or Si000898m

21. rxn02554, EC 1.14.13.-
   NADPH + O2 + H+ + Ferulate => H2O + NADP + 5-Hydroxyferulate  (endoplasmic_Reticulum_0)
   Genes: Si035174m

22. Sinapyl alcohol:NADP+ oxidoreductase, EC 1.1.1.195
   NADPH + H+ + Sinapaldehyde <=> NADP + Sinapyl alcohol  (cell_Wall_0)
   Genes: Si030293m or Si008433m or Si030007m or Si039271m or Si015115m or Si010438m or Si030289m or Si017253m or Si010449m or Si010455m

23. 4-Coumaryl alcohol:NADP+ oxidoreductase, EC 1.1.1.195
   NADPH + H+ + p-Coumaraldehyde <=> NADP + p-Coumaryl alcohol  (cell_Wall_0)
   Genes: Si030293m or Si008433m or Si030007m or Si039271m or Si015115m or Si010438m or Si030289m or Si017253m or Si010449m or Si010455m

24. trans 5 O 4 coumaroyl D quinate NADPH oxygen oxidoreductase 3 hydorxylating r0, EC 1.14.13.36
   NADPH + O2 + H+ + p-Coumaroyl quinic acid => H2O + NADP + Chlorogenate  (endoplasmic_Reticulum_0)
   Genes: Si021789m

25. rxn04426, EC 1.14.13.-
   NADPH + O2 + H+ + Ferulaldehyde => H2O + NADP + 5-Hydroxyconiferaldehyde  (endoplasmic_Reticulum_0)
   Genes: Si035174m

26. p-coumaroyl-CoA:quinate hydroxycinnamoyltransferase, EC 2.3.1.133
   4-Coumaroyl-CoA + Quinate => CoA + p-Coumaroyl quinic acid  (cytosol_0)
   Genes: Si009939m or Si016926m

27. trans 5 O 4 coumaroyl D quinate NADPH oxygen oxidoreductase 3 hydorxylating, EC 1.14.13.36
   NADPH + O2 + H+ + p-Coumaroyl quinic acid => H2O + NADP + Chlorogenate  (cytosol_0)
   Genes: Si021789m

28. RXN-2581, EC 1.14.13.36
   NADPH + O2 + H+ + 4-Coumaroylshikimate => H2O + NADP + (3R,4R,5R)-5-{[(2E)-3-(3,4-dihydroxyphenyl)prop-2-enoyl]oxy}-3,4-dihydroxycyclohex-1-ene-1-carboxylate  (endoplasmic_Reticulum_0)
   Genes: Si021789m

29. coniferyl alcohol:NADP+ oxidoreductase, EC 1.1.1.194, 1.1.1.195
   NADP + Coniferol <=> NADPH + H+ + Ferulaldehyde  (cytosol_0)
   Genes: Si030293m or Si008433m or Si030007m or Si039271m or Si015115m or Si010438m or Si030289m or Si017253m or Si010449m or Si010455m

30. rxn04426, EC 1.14.13.-
   NADPH + O2 + H+ + Ferulaldehyde => H2O + NADP + 5-Hydroxyconiferaldehyde  (cytosol_0)
   Genes: Si035174m

31. UDPglucose:coniferyl-alcohol 4'-beta-D-glucosyltransferase, EC 2.4.1.111
   UDP-glucose + Coniferol <=> UDP + Coniferin  (cytosol_0)
   Genes: unknown gene

32. Coniferin beta D glucosidase, EC 3.2.1.126
   H2O + Coniferin => beta-D-Glucose + Coniferol  (cytosol_0)
   Genes: unknown gene